Alcanivorax-pacificus (paromita98/RECONSTRUCTION-OF-GENOME-SCALE-METABOLIC-MODEL): ARGSYN-SUCC-PWY
Organism: Isoalcanivorax pacificus
5 reactions and 5 genes.

- H2O + 2 ATP + L-Glutamine + H2CO3 → Phosphate + 2 H+ + 2 ADP + L-Glutamate + Carbamoylphosphate in the cytosol. hydrogen-carbonate:L-glutamine amido-ligase (ADP-forming, carbamate-phosphorylating) (EC 6.3.5.5, 2.7.2.9), encoded by NZ_CP004387_1_3713722_3710510 and NZ_CP004387_1_3714897_3713785.
- 2-Oxoglutarate + N2-Succinyl-L-ornithine ⇌ L-Glutamate + N-Succinyl-L-glutamate 5-semialdehyde in the cytosol. N2-succinyl-L-ornithine:2-oxoglutarate 5-aminotransferase (EC 2.6.1.81), encoded by NZ_CP004387_1_1332490_1331315.
- ATP + Citrulline + L-Aspartate → PPi + 2 H+ + AMP + L-Argininosuccinate in the cytosol. L-Citrulline:L-aspartate ligase (AMP-forming) (EC 6.3.4.5), encoded by NZ_CP004387_1_2711419_2710253.
- L-Argininosuccinate ⇌ Fumarate + L-Arginine in the cytosol. 2-(Nomega-L-arginino)succinate arginine-lyase (fumarate-forming) (EC 4.3.2.1), encoded by NZ_CP004387_1_266505_265165.
- NH3 + 2 ATP + H2CO3 → Phosphate + 2 H+ + 2 ADP + Carbamoylphosphate in the cytosol. rxn07456 (EC 6.3.5.5, 2.7.2.9), encoded by NZ_CP004387_1_3713722_3710510 and NZ_CP004387_1_3714897_3713785.

Genes: NZ_CP004387_1_3713722_3710510, NZ_CP004387_1_3714897_3713785, NZ_CP004387_1_266505_265165, NZ_CP004387_1_2711419_2710253, NZ_CP004387_1_1332490_1331315